Path2Models BMID000000140572: Glycine, serine and threonine metabolism
Organism: Dehalogenimonas lykanthroporepellens (strain ATCC BAA-1523 / JCM 15061 / BL-DC-9)
28 reactions and 41 genes.
The model assigns no subsystems; reactions are grouped by the KEGG pathway of their KEGG reaction, so a group may be only a fragment of its pathway. Arrows are two-way because the pipeline did not curate directions.

reaction | equation | compartment | EC | gene rule | PMID
MNXR11716_i: Ectoine hydro-lyase | H2O + ectoine zwitterion ⇌ N(4)-acetyl-L-2,4-diaminobutyric acid zwitterion | intracellular | 4.2.1.108 | Dehly_1308 or MetaCyc_GH8P_1349_MONOMER | -
MNXR17043_i: L-2,4-diaminobutyrate acetyltransferase | H(+) + CoA + N(4)-acetyl-L-2,4-diaminobutyric acid zwitterion ⇌ acetyl-CoA(4-) + L-2,4-diazaniumylbutyrate | intracellular | 2.3.1.178 | Dehly_1306 or MetaCyc_GH8P_1347_MONOMER | -
MNXR30981_i: L-2,4-diaminobutyrate:2-oxoglutarate 4-aminotransferase | 2-oxoglutarate + L-2,4-diazaniumylbutyrate ⇌ L-aspartate 4-semialdehyde + L-glutamate | intracellular | 2.6.1.-, 2.6.1.76 | Dehly_1307 or MetaCyc_GH8P_1348_MONOMER | -
MNXR832_i: L-Aspartate-4-semialdehyde:NADP+ oxidoreductase (phosphorylating) | H(+) + 4-phosphonato-L-aspartic acid(2-) + NADPH ⇌ L-aspartate 4-semialdehyde + NADP(+) + phosphate | intracellular | 1.2.1.11 | Dehly_0532 or MetaCyc_GH8P_549_MONOMER | -
MNXR3044_i: L-Homoserine:NAD+ oxidoreductase | H(+) + NADH(2-) + L-aspartate 4-semialdehyde ⇌ L-homoserine zwitterion + NAD(+) | intracellular | 1.1.1.3 | Dehly_0961 | -
MNXR3045_i: L-homoserine:NADP+ oxidoreductase | H(+) + L-aspartate 4-semialdehyde + NADPH ⇌ L-homoserine zwitterion + NADP(+) | intracellular | 1.1.1.3 | Dehly_0961 or MetaCyc_GH8P_996_MONOMER | -
MNXR3047_i: ATP:L-homoserine O-phosphotransferase | H(+) + O-phosphonato-L-homoserine(2-) + ADP ⇌ ATP + L-homoserine zwitterion | intracellular | 2.7.1.39 | - | -
MNXR3016_i: D-Glycerate:NADP+ 2-oxidoreductase | H(+) + 3-hydroxypyruvate + NADPH ⇌ D-glycerate + NADP(+) | intracellular | 1.1.1.79, 1.1.1.81, 1.1.1.92 | Dehly_0560 or MetaCyc_GH8P_578_MONOMER | -
MNXR2769_i: D-Glycerate:NAD+ 2-oxidoreductase | H(+) + NADH(2-) + 3-hydroxypyruvate ⇌ D-glycerate + NAD(+) | intracellular | 1.1.1.26, 1.1.1.29, 1.1.1.79, 1.1.1.81 | Dehly_0560 | -
MNXR2757_i: ATP:(R)-glycerate 2-phosphotransferase | H(+) + 2-phospho-D-glycerate + ADP ⇌ D-glycerate + ATP | intracellular | 2.7.1.165, 2.7.1.31 | MetaCyc_GH8P_578_MONOMER | -
MNXR4184_i: 3-Phospho-D-glycerate:NAD+ 2-oxidoreductase | H(+) + NADH(2-) + 3-phospho-hydroxypyruvate ⇌ 3-phospho-D-glycerate + NAD(+) | intracellular | 1.1.1.95 | Dehly_0744 or MetaCyc_GH8P_770_MONOMER | -
MNXR4195_i: 2-Phospho-D-glycerate 2,3-phosphomutase | 3-phospho-D-glycerate ⇌ 2-phospho-D-glycerate | intracellular | 5.4.2.1, 5.4.2.4 | Dehly_0045 or Dehly_0126 or Dehly_0700 or Dehly_1420 or MetaCyc_GH8P_736_MONOMER or MetaCyc_GH8P_1466_MONOMER or MetaCyc_GH8P_46_MONOMER or MetaCyc_GH8P_725_MONOMER | -
MNXR2572_i: dihydrolipoylprotein:NAD+ oxidoreductase | H(+) + NADH(2-) + lipoylprotein ⇌ dihydrolipoylprotein + NAD(+) | intracellular | 1.8.1.4 | Dehly_0886 | -
MNXR55550_i: S-aminomethyldihydrolipoylprotein:(6S)-tetrahydrofolate aminomethyltransferase (ammonia-forming) | NH4(+) + dihydrolipoylprotein + (6R)-5,10-methylenetetrahydrofolate ⇌ (6S)-5,6,7,8-tetrahydrofolate + S(8)-aminomethyldihydrolipoylprotein | intracellular | 2.1.2.10 | Dehly_1131 | -
MNXR2619_i: 5,10-Methylenetetrahydrofolate:glycine hydroxymethyltransferase | (6R)-5,10-methylenetetrahydrofolate + H2O + glycine ⇌ L-serine + (6S)-5,6,7,8-tetrahydrofolate | intracellular | 2.1.2.1 | Dehly_1131 or MetaCyc_GH8P_1167_MONOMER | -
MNXR5139_i: L-serine hydro-lyase [adding 1-C-(indol-3-yl)glycerol 3-phosphate; L-tryptophan and glyceraldehyde-3-phosphate-forming] | H2O + D-glyceraldehyde 3-phosphate + L-tryptophan zwitterion ⇌ L-serine + (1S,2R)-1-C-(indol-3-yl)glycerol 3-phosphate(2-) | intracellular | 4.2.1.20 | Dehly_0499 or Dehly_0500 or Dehly_0648 or MetaCyc_GH8P_515_MONOMER or MetaCyc_GH8P_516_MONOMER or MetaCyc_GH8P_672_MONOMER | -
MNXR5465_i: L-Serine:glyoxylate aminotransferase | L-serine + glyoxylate ⇌ glycine + 3-hydroxypyruvate | intracellular | 2.6.1.45 | Dehly_1131 or MetaCyc_GH8P_769_MONOMER | -
MNXR5056_i: L-Allothreonine acetaldehyde-lyase | glycine + acetaldehyde ⇌ L-allothreonine zwitterion | intracellular | 4.1.2.48, 4.1.2.49, 4.1.2.5 | Dehly_1315 | -
MNXR5055_i: L-threonine acetaldehyde-lyase (glycine-forming) | glycine + acetaldehyde ⇌ L-threonine zwitterion | intracellular | 4.1.2.48, 4.1.2.5 | Dehly_1315 or MetaCyc_GH8P_1356_MONOMER | -
MNXR5064_i: O-phospho-L-homoserine phosphate-lyase (adding water;L-threonine-forming) | O-phosphonato-L-homoserine(2-) + H2O ⇌ L-threonine zwitterion + phosphate | intracellular | 4.2.3.1, 4.2.99.2 | Dehly_0962 or MetaCyc_GH8P_997_MONOMER | -
MNXR5057_i: L-threonine:NAD+ oxidoreductase | 2 H(+) + NADH(2-) + L-2-amino-3-oxobutanoate ⇌ L-threonine zwitterion + NAD(+) | intracellular | 1.1.1.103 | MetaCyc_GH8P_925_MONOMER | -
MNXR5058_i: L-threonine ammonia-lyase (2-oxobutanoate-forming) | NH4(+) + 2-oxobutanoate ⇌ L-threonine zwitterion | intracellular | 4.3.1.19 | MetaCyc_GH8P_997_MONOMER | -
MNXR1363_i: L-serine hydro-lyase (adding homocysteine; L-cystathionine-forming) | H2O + L-cystathionine dizwitterion ⇌ homocysteine zwitterion + L-serine | intracellular | 4.2.1.22 | MetaCyc_GH8P_242_MONOMER or MetaCyc_GH8P_393_MONOMER | -
MNXR4486_i: O-phospho-L-serine phosphohydrolase | H2O + O-phospho-L-serine ⇌ L-serine + phosphate | intracellular | 3.1.3.2, 3.1.3.26, 3.1.3.3, 3.1.3.8 | - | -
MNXR32268_i: 3-Phosphoserine:2-oxoglutarate aminotransferase | 2-oxoglutarate + O-phospho-L-serine ⇌ 3-phospho-hydroxypyruvate + L-glutamate | intracellular | 2.6.1.52 | - | -
MNXR861_i: ATP:L-aspartate 4-phosphotransferase | ATP + L-aspartate(1-) ⇌ 4-phosphonato-L-aspartic acid(2-) + ADP | intracellular | 2.7.2.4 | Dehly_0042 or MetaCyc_GH8P_43_MONOMER | -
MNXR1358_i: L-cystathionine cysteine-lyase (deaminating; 2-oxobutanoate-forming) | H2O + L-cystathionine dizwitterion ⇌ NH4(+) + 2-oxobutanoate + L-cysteine zwitterion | intracellular | 4.4.1.1 | MetaCyc_GH8P_393_MONOMER | -
MNXR314_i: aminoacetone:oxygen oxidoreductase(deaminating) | NH4(+) + hydrogen peroxide + methylglyoxal ⇌ ammonioacetone + H2O + dioxygen | intracellular | 1.4.3.21, 1.4.3.4 | - | -

Genes: Dehly_0045, Dehly_0126, Dehly_0700, Dehly_1420, MetaCyc_GH8P_736_MONOMER, MetaCyc_GH8P_1466_MONOMER, MetaCyc_GH8P_46_MONOMER, MetaCyc_GH8P_725_MONOMER, Dehly_1308, MetaCyc_GH8P_1349_MONOMER, Dehly_1306, MetaCyc_GH8P_1347_MONOMER, Dehly_1307, MetaCyc_GH8P_1348_MONOMER, Dehly_0744, MetaCyc_GH8P_770_MONOMER, Dehly_1315, Dehly_0042, MetaCyc_GH8P_43_MONOMER, Dehly_1131, MetaCyc_GH8P_1167_MONOMER, MetaCyc_GH8P_1356_MONOMER, Dehly_0962, MetaCyc_GH8P_997_MONOMER, Dehly_0532, MetaCyc_GH8P_549_MONOMER, Dehly_0961, MetaCyc_GH8P_996_MONOMER, Dehly_0560, MetaCyc_GH8P_578_MONOMER, Dehly_0886, Dehly_0499, Dehly_0500, Dehly_0648, MetaCyc_GH8P_515_MONOMER, MetaCyc_GH8P_516_MONOMER, MetaCyc_GH8P_672_MONOMER, MetaCyc_GH8P_769_MONOMER, MetaCyc_GH8P_393_MONOMER, MetaCyc_GH8P_925_MONOMER, MetaCyc_GH8P_242_MONOMER